One subsystem of genome6 (anttonalberdi/metadeep), a genome-scale metabolic model of an organism or community that the file does not name: 4 reactions and 1 gene.
The model file names no subsystems; reactions are grouped by the subsystem or pathway that their identifiers have in BiGG, VMH, KEGG or MetaCyc, so a group may be only a fragment of its pathway.

- NADH + H2O => (S)-NADHX in the cytosol. RXN-12753, no gene assigned.
- (S)-NADHX + ADP => H+ + NADH + AMP + phosphate in the cytosol. (S)-NADHX dehydratase, encoded by NODE_12_length_154664_cov_30.010459_17.
- NADH + H2O => (R)-NADHX in the cytosol. RXN-12754, no gene assigned.
- (R)-NADHX => (S)-NADHX in the cytosol. NADHX epimerase, encoded by NODE_12_length_154664_cov_30.010459_17.

Subsystem: NADH repair (prokaryotes)